A KEGG organism pathway
Organism: Delftia sp. HK171 (Prokaryotes > Bacteria > Betaproteobacteria > Delftia)
The steps and any description are KEGG's general ones. This genome's genes are matched to them by orthology.

[Reaction sequence 1]
1) D-Fructose 6-phosphate <=> D-Mannose 6-phosphate. D-Mannose 6-phosphate <=> D-Fructose 6-phosphate (R00772, EC 5.3.1.8). Catalysed by mannose-1-phosphate guanylyltransferase / mannose-6-phosphate isomerase: BO996_26145.
2) D-Mannose 6-phosphate <=> D-Mannose 1-phosphate (R01818, EC 5.4.2.8). Catalysed by phosphomannomutase: BO996_18105.
3) D-Mannose 1-phosphate => GDP-mannose. GTP + D-Mannose 1-phosphate <=> Diphosphate + GDP-mannose (R00885, EC 2.7.7.13). Catalysed by mannose-1-phosphate guanylyltransferase / mannose-6-phosphate isomerase: BO996_26145.

[Further reactions]
- D-Fructose => D-Fructose 6-phosphate. ATP + D-Fructose <=> ADP + D-Fructose 6-phosphate (R00760, EC 2.7.1.4). Catalysed by fructokinase: BO996_26045.
- D-Fructose 6-phosphate => D-Fructose 1,6-bisphosphate. ATP + D-Fructose 6-phosphate <=> ADP + D-Fructose 1,6-bisphosphate (R00756, EC 2.7.1.11). Catalysed by ATP-dependent phosphofructokinase / diphosphate-dependent phosphofructokinase: BO996_24275.
- D-Fructose 1,6-bisphosphate => D-Fructose 6-phosphate. D-Fructose 1,6-bisphosphate + H2O <=> D-Fructose 6-phosphate + Orthophosphate (R00762, EC 3.1.3.11). Catalysed by fructose-1,6-bisphosphatase I: BO996_14910.
- D-Fructose 6-phosphate <=> D-Fructose 1,6-bisphosphate. Diphosphate + D-Fructose 6-phosphate <=> Orthophosphate + D-Fructose 1,6-bisphosphate (R00764, EC 2.7.1.90). Catalysed by ATP-dependent phosphofructokinase / diphosphate-dependent phosphofructokinase: BO996_24275.
- D-Fructose 1,6-bisphosphate <=> D-Glyceraldehyde 3-phosphate. D-Fructose 1,6-bisphosphate <=> Glycerone phosphate + D-Glyceraldehyde 3-phosphate (R01068, EC 4.1.2.13). Catalysed by fructose-bisphosphate aldolase, class II: BO996_04735.
- D-Glyceraldehyde 3-phosphate <=> Glycerone phosphate (R01015, EC 5.3.1.1). Catalysed by triosephosphate isomerase (TIM): BO996_23910.
- D-Fructose 1-phosphate <=> Glycerone phosphate + D-Glyceraldehyde (R02568, EC 4.1.2.13). Catalysed by fructose-bisphosphate aldolase, class II: BO996_04735.
- D-Fructose 1-phosphate => D-Fructose 1,6-bisphosphate. ATP + D-Fructose 1-phosphate <=> ADP + D-Fructose 1,6-bisphosphate (R13203, EC 2.7.1.56). Catalysed by 1-phosphofructokinase: BO996_12655.
- D-Fructose => D-Fructose 1-phosphate. Protein N(pi)-phospho-L-histidine + D-Fructose <=> Protein histidine + D-Fructose 1-phosphate (R03232, EC 2.7.1.202). Catalysed by fructose PTS system EIIBC or EIIC component: BO996_12660.
- D-Mannose => D-Mannose 6-phosphate. Protein N(pi)-phospho-L-histidine + D-Mannose <=> Protein histidine + D-Mannose 6-phosphate (R02630, EC 2.7.1.191). Catalysed by mannose PTS system EIIA component: BO996_00910.
- L-Rhamnonate => 2-Dehydro-3-deoxy-L-rhamnonate. L-Rhamnonate <=> 2-Dehydro-3-deoxy-L-rhamnonate + H2O (R03774, EC 4.2.1.90). Catalysed by L-rhamnonate dehydratase: BO996_01530.
- 2,4-Diketo-3-deoxy-L-fuconate => (S)-Lactate. 2,4-Diketo-3-deoxy-L-fuconate + H2O <=> (S)-Lactate + Pyruvate (R10691, EC 3.7.1.26). Catalysed by 2,4-didehydro-3-deoxy-L-rhamnonate hydrolase: BO996_10815.
- D-Allose 6-phosphate <=> D-Allulose 6-phosphate (R09030, EC 5.3.1.6). Catalysed by ribose 5-phosphate isomerase B: BO996_20785.
- Mannitol <=> D-Fructose. Mannitol + NAD+ <=> D-Fructose + NADH + H+ (R00868, EC 1.1.1.11). Catalysed by D-arabinitol 4-dehydrogenase: BO996_26050.
- D-Mannitol 1-phosphate <=> Mannitol. D-Mannitol 1-phosphate + H2O <=> Mannitol + Orthophosphate (R02167, EC 3.1.3.22). Catalysed by mannitol-1-/sugar-/sorbitol-6-/2-deoxyglucose-6-phosphatase: BO996_22860.

[Compounds on the reference map, across all species]
D-Fructose 6-phosphate; D-Fructose; GDP-mannose; Glycerone phosphate; D-Glyceraldehyde 3-phosphate; D-Mannose; (S)-Lactate; L-Sorbose; alpha-D-Glucose; D-Mannose 6-phosphate; GDP-L-fucose; D-Fructose 1,6-bisphosphate; Mannitol; (S)-Lactaldehyde; Mannan; L-Rhamnose; D-Glyceraldehyde; D-Mannose 1-phosphate; D-Mannitol 1-phosphate; beta-D-Fructose 2,6-bisphosphate; D-Sorbitol; L-Rhamnulose; GDP-D-mannuronate; L-Fucose; D-Fructose 1-phosphate; Sorbitol 6-phosphate; L-Fuculose 1-phosphate; L-Rhamnulose 1-phosphate; GDP-4-dehydro-6-deoxy-D-mannose; Fructan; D-Allose; L-Fuconate; L-Fuculose; (Alginate)n; L-Rhamnonate; L-Rhamnofuranose; 1,4-beta-D-Mannan; Sorbose 1-phosphate; D-Allose 6-phosphate; GDP-6-deoxy-D-talose; L-Fucose 1-phosphate; L-Rhamnono-1,4-lactone; GDP-6-deoxy-D-mannose; beta-D-Fructose 2-phosphate; 2-Dehydro-3-deoxy-L-fuconate; 2-Dehydro-3-deoxy-L-rhamnonate; (beta-D-Mannuronate)n; Oligouronide with 4-deoxy-alpha-L-erythro-hex-4-enopyranuronosyl group; ADP-mannose; 2-(alpha-D-Mannosyl)-3-phosphoglycerate; 2-O-(alpha-D-Mannosyl)-D-glycerate; L-Fucono-1,5-lactone; D-Allulose 6-phosphate; 2,4-Diketo-3-deoxy-L-fuconate; beta-L-Fucopyranose

The pathway described above: Fructose and mannose metabolism - Delftia sp. HK171
KEGG pathway dhk00051
Class: Metabolism > Carbohydrate metabolism

[Modules complete in this genome]
- GDP-Man biosynthesis, Fru-6P => GDP-Man (M01000)

[Related pathways]
- Glycolysis / Gluconeogenesis; Galactose metabolism; Ascorbate and aldarate metabolism; Amino sugar and nucleotide sugar metabolism; Pyruvate metabolism
